One subsystem of SRR9205657.asm1 (Gibbons-Lab/2021_microbiome_course_data), a genome-scale metabolic model of an organism or community that the file does not name: 4 reactions and 7 genes.
The model file names no subsystems; reactions are grouped by the subsystem or pathway that their identifiers have in BiGG, VMH, KEGG or MetaCyc, so a group may be only a fragment of its pathway.

reaction | equation | compartment | EC | gene rule | PMID
Beta-glucosidase | Cellobiose + H2O <-> 2 D-Glucose | cytosol | 3.2.1.21, 3.2.1.74 | k141_106_37 or k141_4_5 | -
Beta-glucoside kinase | ATP + Cellobiose + H2O -> ADP + D-Glucose 6-phosphate + D-Glucose + H+ | cytosol | - | k141_111_76 | -
Alpha glucosidase | H2O + Maltose -> 2 D-Glucose | cytosol | 3.2.1.20 | k141_122_147 or k141_128_109 or k141_128_115 | -
PGMT_2 | Beta D Glucose 1 phosphate -> D-Glucose 6-phosphate | cytosol | - | k141_41_59 | -

Genes: k141_106_37, k141_4_5, k141_111_76, k141_122_147, k141_128_109, k141_128_115, k141_41_59

Subsystem: Starch and sucrose metabolism